GCA_000010425.1 (dienerlab/2026_strain_course): fatty acid elongation -- saturated
Organism: an organism or community that the file does not name
32 reactions and 5 genes.

1. Butyryl-[acyl-carrier protein]:malonyl-CoA C-acyltransferase(decarboxylating, oxoacyl- and enoyl-reducing) (rxn05322_c0), EC 2.3.1.85, 2.3.1.86
   H+ + NADH + But-2-enoyl-[acyl-carrier protein] => NAD + Butyryl-ACP  (cytosol)
   Genes: AP009256_1_1464 or AP009256_1_265 or AP009256_1_747 or AP009256_1_801 or AP009256_1_806

2. butyryl-[acyl-carrier protein]:malonyl-[acyl-carrier-protein] C-acyltransferase (decarboxylating) (rxn05346_c0), EC 2.3.1.85, 2.3.1.86
   H+ + Butyryl-ACP + Malonyl-acyl-carrierprotein- => CO2 + 3-Oxohexanoyl-[acp] + ACP  (cytosol)
   Genes: AP009256_1_1464 or AP009256_1_747 or AP009256_1_801 or AP009256_1_806

3. (3R)-3-Hydroxyhexanoyl-[acyl-carrier-protein]:NADP+ oxidoreductase (rxn05337_c0), EC 2.3.1.85, 2.3.1.86
   NADP + D-3-Hydroxyhexanoyl-[acp] <=> H+ + NADPH + 3-Oxohexanoyl-[acp]  (cytosol)
   Genes: AP009256_1_1464 or AP009256_1_265 or AP009256_1_747 or AP009256_1_801 or AP009256_1_806

4. Dodecanoyl-[acyl-carrier protein]:malonyl-CoA C-acyltransferase(decarboxylating, oxoacyl- and enoyl-reducing) (rxn05324_c0), EC 2.3.1.85, 2.3.1.86
   H+ + NADH + (2E)-Dodecenoyl-[acp] => NAD + Dodecanoyl-ACP  (cytosol)
   Genes: AP009256_1_1464 or AP009256_1_265 or AP009256_1_747 or AP009256_1_801 or AP009256_1_806

5. dodecanoyl-[acyl-carrier-protein]:malonyl-[acyl-carrier-protein] C-acyltransferase (decarboxylating) (rxn05345_c0), EC 2.3.1.85, 2.3.1.86
   H+ + Dodecanoyl-ACP + Malonyl-acyl-carrierprotein- => CO2 + 3-oxotetradecanoyl-acp + ACP  (cytosol)
   Genes: AP009256_1_1464 or AP009256_1_747 or AP009256_1_801 or AP009256_1_806

6. (3R)-3-Hydroxytetradecanoyl-[acyl-carrier-protein]:NADP+ oxidoreductase (rxn05342_c0), EC 2.3.1.85, 2.3.1.86
   NADP + HMA <=> H+ + NADPH + 3-oxotetradecanoyl-acp  (cytosol)
   Genes: AP009256_1_1464 or AP009256_1_265 or AP009256_1_747 or AP009256_1_801 or AP009256_1_806

7. (3R)-3-Hydroxybutanoyl-[acyl-carrier-protein] hydro-lyase (rxn05330_c0), EC 2.3.1.85, 2.3.1.86
   D-3-Hydroxyhexanoyl-[acp] <=> H2O + (2E)-Hexenoyl-[acp]  (cytosol)
   Genes: AP009256_1_1464 or AP009256_1_265 or AP009256_1_747 or AP009256_1_801 or AP009256_1_806

8. Hexanoyl-[acyl-carrier protein]:malonyl-CoA C-acyltransferase(decarboxylating, oxoacyl- and enoyl-reducing) (rxn05326_c0), EC 2.3.1.85, 2.3.1.86
   H+ + NADH + (2E)-Hexenoyl-[acp] => NAD + Hexanoyl-ACP  (cytosol)
   Genes: AP009256_1_1464 or AP009256_1_265 or AP009256_1_747 or AP009256_1_801 or AP009256_1_806

9. hexanoyl-[acyl-carrier protein]:malonyl-[acyl-carrier-protein] C-acyltransferase (decarboxylating) (rxn05350_c0), EC 2.3.1.85, 2.3.1.86
   H+ + Hexanoyl-ACP + Malonyl-acyl-carrierprotein- => CO2 + 3-oxooctanoyl-acp + ACP  (cytosol)
   Genes: AP009256_1_1464 or AP009256_1_747 or AP009256_1_801 or AP009256_1_806

10. (3R)-3-Hydroxyoctanoyl-[acyl-carrier-protein]:NADP+ oxidoreductase (rxn05341_c0), EC 2.3.1.85, 2.3.1.86
   NADP + (R)-3-Hydroxyoctanoyl-[acyl-carrier protein] <=> H+ + NADPH + 3-oxooctanoyl-acp  (cytosol)
   Genes: AP009256_1_1464 or AP009256_1_265 or AP009256_1_747 or AP009256_1_801 or AP009256_1_806

11. Hexanoyl-[acyl-carrier protein]:oxoacyl- and enoyl-reducing and thioester-hydrolysing) (rxn05357_c0), EC 2.3.1.85, 2.3.1.86
   H+ + NADPH + (2E)-Hexenoyl-[acp] => NADP + Hexanoyl-ACP  (cytosol)
   Genes: AP009256_1_1464 or AP009256_1_265 or AP009256_1_747 or AP009256_1_801 or AP009256_1_806

12. (3R)-3-Hydroxypalmitoyl-[acyl-carrier-protein] hydro-lyase (rxn05332_c0), EC 2.3.1.85, 2.3.1.86
   R-3-hydroxypalmitoyl-acyl-carrierprotein- <=> H2O + (2E)-Hexadecenoyl-[acp]  (cytosol)
   Genes: AP009256_1_1464 or AP009256_1_265 or AP009256_1_747 or AP009256_1_801 or AP009256_1_806

13. Hexadecanoyl-[acyl-carrier protein]:malonyl-CoA C-acyltransferase(decarboxylating, oxoacyl- and enoyl-reducing) (rxn05328_c0), EC 2.3.1.85, 2.3.1.86
   H+ + NADH + (2E)-Hexadecenoyl-[acp] => NAD + hexadecanoyl-acp  (cytosol)
   Genes: AP009256_1_1464 or AP009256_1_265 or AP009256_1_747 or AP009256_1_801 or AP009256_1_806

14. Hexadecanoyl-[acyl-carrier protein:malonyl-CoA C-acyltransferase(decarboxylating, oxoacyl- and enoyl-reducing and thioester-hydrolysing) (rxn05354_c0), EC 2.3.1.85, 2.3.1.86
   H+ + NADPH + (2E)-Hexadecenoyl-[acp] => NADP + hexadecanoyl-acp  (cytosol)
   Genes: AP009256_1_1464 or AP009256_1_265 or AP009256_1_747 or AP009256_1_801 or AP009256_1_806

15. (3R)-3-Hydroxybutanoyl-[acyl-carrier-protein] hydro-lyase (rxn05334_c0), EC 2.3.1.85, 2.3.1.86
   (R)-3-Hydroxyoctanoyl-[acyl-carrier protein] => H2O + (2E)-Octenoyl-[acp]  (cytosol)
   Genes: AP009256_1_1464 or AP009256_1_265 or AP009256_1_747 or AP009256_1_801 or AP009256_1_806

16. Octanoyl-[acyl-carrier protein]:malonyl-CoA C-acyltransferase(decarboxylating, oxoacyl- and enoyl-reducing) (rxn05325_c0), EC 2.3.1.85, 2.3.1.86
   H+ + NADH + (2E)-Octenoyl-[acp] => NAD + Octanoyl-ACP  (cytosol)
   Genes: AP009256_1_1464 or AP009256_1_265 or AP009256_1_747 or AP009256_1_801 or AP009256_1_806

17. Octanoyl-[acyl-carrier protein]:malonyl-[acyl-carrier-protein] C-acyltransferase (decarboxylating) (rxn05343_c0), EC 2.3.1.85, 2.3.1.86
   H+ + Octanoyl-ACP + Malonyl-acyl-carrierprotein- => CO2 + 3-oxodecanoyl-acp + ACP  (cytosol)
   Genes: AP009256_1_1464 or AP009256_1_747 or AP009256_1_801 or AP009256_1_806

18. (3R)-3-Hydroxydecanoyl-[acyl-carrier-protein]:NADP+ oxidoreductase (rxn05338_c0), EC 2.3.1.85, 2.3.1.86
   H+ + NADPH + 3-oxodecanoyl-acp => NADP + (R)-3-Hydroxydecanoyl-[acyl-carrier protein]  (cytosol)
   Genes: AP009256_1_1464 or AP009256_1_265 or AP009256_1_747 or AP009256_1_801 or AP009256_1_806

19. (3R)-3-Hydroxybutanoyl-[acyl-carrier-protein] hydro-lyase (rxn05333_c0), EC 2.3.1.85, 2.3.1.86
   (R)-3-Hydroxydecanoyl-[acyl-carrier protein] <=> H2O + (2E)-Decenoyl-[acp]  (cytosol)
   Genes: AP009256_1_1464 or AP009256_1_265 or AP009256_1_747 or AP009256_1_801 or AP009256_1_806

20. Decanoyl-[acyl-carrier protein]:malonyl-CoA C-acyltransferase(decarboxylating, oxoacyl- and enoyl-reducing) (rxn05327_c0), EC 2.3.1.85, 2.3.1.86
   H+ + NADH + (2E)-Decenoyl-[acp] => NAD + Decanoyl-ACP  (cytosol)
   Genes: AP009256_1_1464 or AP009256_1_265 or AP009256_1_747 or AP009256_1_801 or AP009256_1_806

21. Decanoyl-[acyl-carrier protein]:malonyl-[acyl-carrier-protein] C-acyltransferase (decarboxylating) (rxn05348_c0), EC 2.3.1.85, 2.3.1.86
   H+ + Decanoyl-ACP + Malonyl-acyl-carrierprotein- => CO2 + 3-oxododecanoyl-acp + ACP  (cytosol)
   Genes: AP009256_1_1464 or AP009256_1_747 or AP009256_1_801 or AP009256_1_806

22. (3R)-3-Hydroxydodecanoyl-[acyl-carrier-protein]:NADP+ oxidoreductase (rxn05340_c0), EC 2.3.1.85, 2.3.1.86
   NADP + D-3-Hydroxydodecanoyl-[acp] <=> H+ + NADPH + 3-oxododecanoyl-acp  (cytosol)
   Genes: AP009256_1_1464 or AP009256_1_265 or AP009256_1_747 or AP009256_1_801 or AP009256_1_806

23. Decanoyl-[acyl-carrier protein]:malonyl-CoA C-acyltransferase(decarboxylating, oxoacyl- and enoyl-reducing and thioester-hydrolysing) (rxn05356_c0), EC 2.3.1.85, 2.3.1.86
   H+ + NADPH + (2E)-Decenoyl-[acp] => NADP + Decanoyl-ACP  (cytosol)
   Genes: AP009256_1_1464 or AP009256_1_265 or AP009256_1_747 or AP009256_1_801 or AP009256_1_806

24. Octanoyl-[acyl-carrier protein]:malonyl-CoA C-acyltransferase(decarboxylating, oxoacyl- and enoyl-reducing and thioester-hydrolysing) (rxn05352_c0), EC 2.3.1.85, 2.3.1.86
   H+ + NADPH + (2E)-Octenoyl-[acp] => NADP + Octanoyl-ACP  (cytosol)
   Genes: AP009256_1_1464 or AP009256_1_265 or AP009256_1_747 or AP009256_1_801 or AP009256_1_806

25. (3R)-3-Hydroxypalmitoyl-[acyl-carrier-protein] hydro-lyase (rxn05335_c0), EC 2.3.1.85, 2.3.1.86
   HMA <=> H2O + (2E)-Tetradecenoyl-[acp]  (cytosol)
   Genes: AP009256_1_1464 or AP009256_1_265 or AP009256_1_747 or AP009256_1_801 or AP009256_1_806

26. Tetradecanoyl-[acyl-carrier protein]:malonyl-CoA C-acyltransferase(decarboxylating, oxoacyl- and enoyl-reducing) (rxn05323_c0), EC 2.3.1.85, 2.3.1.86
   H+ + NADH + (2E)-Tetradecenoyl-[acp] => NAD + Myristoyl-ACP  (cytosol)
   Genes: AP009256_1_1464 or AP009256_1_265 or AP009256_1_747 or AP009256_1_801 or AP009256_1_806

27. Tetradecanoyl-[acyl-carrier protein]:malonyl-[acyl-carrier-protein] C-acyltransferase (decarboxylating) (rxn05344_c0), EC 2.3.1.85, 2.3.1.86
   H+ + Myristoyl-ACP + Malonyl-acyl-carrierprotein- => CO2 + 3-oxohexadecanoyl-acp + ACP  (cytosol)
   Genes: AP009256_1_1464 or AP009256_1_747 or AP009256_1_801 or AP009256_1_806

28. (3R)-3-Hydroxypalmitoyl-[acyl-carrier-protein]:NADP+ oxidoreductase (rxn05336_c0), EC 2.3.1.85, 2.3.1.86
   NADP + R-3-hydroxypalmitoyl-acyl-carrierprotein- <=> H+ + NADPH + 3-oxohexadecanoyl-acp  (cytosol)
   Genes: AP009256_1_1464 or AP009256_1_265 or AP009256_1_747 or AP009256_1_801 or AP009256_1_806

29. Tetradecanoyl-[acyl-carrier protein]:malonyl-CoA C-acyltransferase(decarboxylating, oxoacyl- and enoyl-reducing and thioester-hydrolysing) (rxn05351_c0), EC 2.3.1.85, 2.3.1.86
   H+ + NADPH + (2E)-Tetradecenoyl-[acp] => NADP + Myristoyl-ACP  (cytosol)
   Genes: AP009256_1_1464 or AP009256_1_265 or AP009256_1_747 or AP009256_1_801 or AP009256_1_806

30. (3R)-3-Hydroxybutanoyl-[acyl-carrier protein]:NADP+ oxidoreductase (rxn05339_c0), EC 2.3.1.85, 2.3.1.86
   NADP + (R)-3-Hydroxybutanoyl-[acyl-carrier protein] <=> H+ + NADPH + Acetoacetyl-ACP  (cytosol)
   Genes: AP009256_1_1464 or AP009256_1_265 or AP009256_1_747 or AP009256_1_801 or AP009256_1_806

31. Acyl-[acyl-carrier-protein]:malonyl-[acyl-carrier-protein] C-acyltransferase (decarboxylating) (rxn05347_c0), EC 2.3.1.85, 2.3.1.86
   H+ + Malonyl-acyl-carrierprotein- + Acetyl-ACP => CO2 + Acetoacetyl-ACP + ACP  (cytosol)
   Genes: AP009256_1_1464 or AP009256_1_747 or AP009256_1_801 or AP009256_1_806

32. Dodecanoyl-[acyl-carrier protein]: malonyl-CoA C-acyltransferase(decarboxylating, oxoacyl- and enoyl-reducing and thioester-hydrolysing) (rxn05355_c0), EC 2.3.1.85, 2.3.1.86
   H+ + NADPH + (2E)-Dodecenoyl-[acp] => NADP + Dodecanoyl-ACP  (cytosol)
   Genes: AP009256_1_1464 or AP009256_1_265 or AP009256_1_747 or AP009256_1_801 or AP009256_1_806